Terpenoid backbone biosynthesis in Staphylococcus aureus M0351
Subsystem of AGORA2 Staphylococcus aureus M0351, a genome-scale metabolic model of Staphylococcus aureus M0351, version 2.01. It holds 8 reactions and 5 genes.

reaction | equation | compartment | EC | gene rule | PMID
1-deoxy-D-xylulose 5-phosphate synthase | Glyceraldehyde 3-phosphate + proton + Pyruvate → Carbon dioxide + 1-deoxy-D-xylulose 5-phosphate | cytosol | 4.1.3.37 | - | -
geranylgeranyltranstransferase | 2-trans,6-trans,10-trans-geranylgeranyl diphosphate(3-) + Isopentenyl diphosphate → all-trans-Pentaprenyl diphosphate + Diphosphate | cytosol | 2.5.1.81 | UGW_RS11145 or UGW_RS11155 | -
trans-pentaprenyltranstransferase | Isopentenyl diphosphate + all-trans-Pentaprenyl diphosphate → all-trans-Hexaprenyl diphosphate + Diphosphate | cytosol | 2.5.1.90 | UGW_RS11145 or UGW_RS11155 | -
trans-hexaprenyltranstransferase | all-trans-Hexaprenyl diphosphate + Isopentenyl diphosphate → all-trans-Heptaprenyl diphosphate + Diphosphate | cytosol | 2.5.1.30 | UGW_RS11155 and UGW_RS11145 | -
all-trans-Heptaprenyltransferase | all-trans-Heptaprenyl diphosphate + Isopentenyl diphosphate → all-trans-Octaprenyl diphosphate + Diphosphate | cytosol | 2.5.1.90 | - | -
2-C-methyl-D-erythritol 4-phosphate cytidylyltransferase | 2-C-methyl-D-erythritol 4-phosphate + CTP + proton → 4-(cytidine 5-diphospho)-2-C-methyl-D-erythritol + Diphosphate | cytosol | 2.7.7.60 | UGW_RS05215 or UGW_RS05235 | -
4-(cytidine 5-diphospho)-2-C-methyl-D-erythritol kinase | 4-(cytidine 5-diphospho)-2-C-methyl-D-erythritol + ATP → 2-phospho-4-(cytidine 5-diphospho)-2-C-methyl-D-erythritol + ADP + proton | cytosol | 2.7.1.148 | UGW_RS06290 | -
prenyl transferase | Farnesyl diphosphate + 4 Isopentenyl diphosphate → all-trans-Heptaprenyl diphosphate + 4 Diphosphate | cytosol | 2.5.1.30 | - | -

Genes: UGW_RS06290, UGW_RS11145, UGW_RS11155, UGW_RS05215, UGW_RS05235